Lysine metabolism in Bacillus cereus BAG1X2 3
Subsystem of AGORA2 Bacillus cereus BAG1X2 3, a genome-scale metabolic model of Bacillus cereus BAG1X2 3, version 2.01. It holds 15 reactions and 30 genes.

1. Lysine biosynthesis AAA pathway 2/AcetylCoA to Lysine
   N2-Acetyl-L-aminoadipyl-delta-phosphate + NADPH → N2-Acetyl-L-aminoadipate semialdehyde + NADP+ + phosphate  (cytosol)
   Genes: WP_016081670.1 or ICM_RS08795 or WP_016080543.1 or ICM_RS15720

2. N2-(D-1-carboxylethyl)-L-lysine:NADP+ oxidoreductase (L-lysine-forming)
   H2O + Lysopine + NADP+ ⇌ H+ + L-lysine + NADPH + Pyruvate  (cytosol)
   Genes: WP_016080347.1 or ICM_RS27355 or ICM_RS17505 or ICM_RS11800 or WP_016083981.1 or WP_016081147.1

3. Lysine 2,3-aminomutase (EC 5.4.3.2)
   L-lysine ⇌ (3S)-3,6-Diaminohexanoate  (cytosol)
   Genes: ICM_RS08270 or WP_000902145.1

4. lysine decarboxylase, EC 4.1.1.18
   H+ + L-lysine → 1,5-Diaminopentane + CO2  (cytosol)
   Genes: ICM_RS16590 or WP_016080448.1 or WP_016079528.1

5. L-lysine:oxygen 6-oxidoreductase (deaminating)
   H2O + L-lysine + O2 → L-allysine + Hydrogen peroxide + Ammonium  (cytosol)
   Genes: ICM_RS11065

6. 4-hydroxy-tetrahydrodipicolinate synthase
   L-Aspartate 4-semialdehyde + Pyruvate ⇌ 4-hydroxy-tetrahydrodipicolinate + H2O + H+  (cytosol)
   Genes: 1053175.3.4368.peg

7. 4-hydroxy-tetrahydrodipicolinate reductase
   4-hydroxy-tetrahydrodipicolinate + H+ + NADH ⇌ H2O + NAD+ + 2,3,4,5-Tetrahydrodipicolinate  (cytosol)
   Genes: 1053175.3.2068.peg

8. L,L-diaminopimelate aminotransferase (irreversible)
   L-glutamate + H2O + H+ + 2,3,4,5-Tetrahydrodipicolinate → LL-2,6-Diaminoheptanedioate + 2-Oxoglutarate  (cytosol)
   Genes: 1053175.3.4567.peg

9. diaminopimelate epimerase, EC 5.1.1.7
   LL-2,6-Diaminoheptanedioate ⇌ meso-2,6-Diaminoheptanedioate  (cytosol)
   Genes: ICM_RS21555 or WP_016079863.1

10. diaminopimelate decarboxylase, EC 4.1.1.20
   meso-2,6-Diaminoheptanedioate + H+ → CO2 + L-lysine  (cytosol)
   Genes: 1053175.3.3211_21.peg or 1053175.3.3626_21.peg

11. Acetyl-L,L-diaminopimelate aminotransferase, EC 2.6.1.-
   2-Oxoglutarate + N6-Acetyl-LL-2,6-diaminoheptanedioate ⇌ N Acetyl L 2 amino 6 oxopimelate + L-glutamate  (cytosol)
   Genes: 1053175.3.4566.peg

12. D-2,6-Diaminohexanoic acid 5,6-aminomutase
   D-lysine ⇌ 2,5-Diaminohexanoate  (cytosol)
   Genes: WP_000673245.1 or WP_000712942.1

13. N-acetyl-L,L-diaminopimelate deacetylase irreversible
   H2O + N6-Acetyl-LL-2,6-diaminoheptanedioate → LL-2,6-Diaminoheptanedioate + Acetate  (cytosol)
   Genes: 1053175.3.5532_17.peg

14. D-Lysine:2-oxocarboxylate aminotransferase
   2-Oxocarboxylate + D-lysine ⇌ 6-amino-2-oxohexanoic acid + D-Amino acid + H+  (cytosol)
   Genes: WP_016079704.1 or WP_016081777.1

15. rxn01421
   2-oxoadipate(2-) + NAD+ + Ammonium ⇌ 2-aminomuconate(2-) + H2O + H+ + NADH  (cytosol)
   Genes: WP_000259556.1